One subsystem of ModelinRefCondition_pap (SystemsBioinformatics/cbmpy), a genome-scale metabolic model of an organism or community that the file does not name: 67 reactions.
The model file names no subsystems; reactions are grouped by the subsystem or pathway that their identifiers have in BiGG, VMH, KEGG or MetaCyc, so a group may be only a fragment of its pathway.

1. thiamine kinase, EC 2.7.1.89
   ATP + Thiamin => ADP + H+ + Thiamin monophosphate  (cytosol)

2. 4-amino-4-deoxychorismate synthase, EC 2.6.1.85
   L-Glutamine + chorismate => L-Glutamate + 4-amino-4-deoxychorismate  (cytosol)

3. 4-aminobenzoate synthase, EC 4.1.3.38
   4-amino-4-deoxychorismate => H+ + Pyruvate + 4-Aminobenzoate  (cytosol)

4. 1-deoxy-D-xylulose 5-phosphate synthase, EC 2.2.1.7
   H+ + Pyruvate + Glyceraldehyde 3-phosphate => CO2 + 1-deoxy-D-xylulose 5-phosphate  (cytosol)

5. thiazole phosphate synthesis
   ATP + L-Cysteine + 1-deoxy-D-xylulose 5-phosphate + L-Tyrosine => H+ + CO2 + H2O + Diphosphate + AMP + L-Alanine + 4-Hydroxy-benzyl alcohol + 4-Methyl-5-(2-phosphoethyl)-thiazole  (cytosol)

6. thiamine-phosphate diphosphorylase, EC 2.5.1.3
   H+ + 4-Methyl-5-(2-phosphoethyl)-thiazole + 2-Methyl-4-amino-5-hydroxymethylpyrimidine diphosphate => Diphosphate + Thiamin monophosphate  (cytosol)

7. 8-amino-7-oxononanoate synthase, EC 2.3.1.47
   H+ + L-Alanine + Pimeloyl-CoA <=> CO2 + CoA + 8-Amino-7-oxononanoate  (cytosol)

8. Pyridoxine 5'-phosphate synthase
   NAD+ + 1-deoxy-D-xylulose 5-phosphate + O-Phospho-4-hydroxy-L-threonine => H+ + NADH + CO2 + 2 H2O + Phosphate + Pyridoxine 5'-phosphate  (cytosol)

9. 1-deoxy-D-xylulose reductoisomerase, EC 1.1.1.267
   H+ + NADPH + 1-deoxy-D-xylulose 5-phosphate => NADP+ + 2-C-methyl-D-erythritol 4-phosphate  (cytosol)

10. 2-C-methyl-D-erythritol 4-phosphate cytidylyltransferase, EC 2.7.7.60
   H+ + CTP + 2-C-methyl-D-erythritol 4-phosphate => Diphosphate + 4-(cytidine 5'-diphospho)-2-C-methyl-D-erythritol  (cytosol)

11. 4-(cytidine 5'-diphospho)-2-C-methyl-D-erythritol kinase, EC 2.7.1.148
   ATP + 4-(cytidine 5'-diphospho)-2-C-methyl-D-erythritol => ADP + H+ + 2-phospho-4-(cytidine 5'-diphospho)-2-C-methyl-D-erythritol  (cytosol)

12. 2-C-methyl-D-erythritol 2,4-cyclodiphosphate synthase, EC 4.6.1.12
   2-phospho-4-(cytidine 5'-diphospho)-2-C-methyl-D-erythritol => CMP + 2-C-methyl-D-erythritol 2,4-cyclodiphosphate  (cytosol)

13. Glutamyl-tRNA synthetase, EC 6.1.1, 6.1.1.17, 6.1.1.24
   ATP + L-Glutamate + tRNA (Glu) => Diphosphate + AMP + L-Glutamyl-tRNA(Glu)  (cytosol)

14. glutamyl-tRNA reductase, EC 1.2.1.70
   H+ + NADPH + L-Glutamyl-tRNA(Glu) => NADP+ + L-Glutamate 1-semialdehyde + tRNA (Glu)  (cytosol)

15. gamma-glutamylcysteine synthetase, EC 6.3.2.2
   ATP + L-Glutamate + L-Cysteine => ADP + H+ + Phosphate + gamma-L-Glutamyl-L-cysteine  (cytosol)

16. glutathione synthetase, EC 6.3.2.3
   ATP + Glycine + gamma-L-Glutamyl-L-cysteine => ADP + H+ + Phosphate + Reduced glutathione  (cytosol)

17. dihydrofolate synthase, EC 6.3.2.12, 6.3.2.17
   ATP + L-Glutamate + Dihydropteroate => ADP + H+ + Phosphate + 7,8-Dihydrofolate  (cytosol)

18. dihydrofolate reductase, EC 1.5.1.3
   H+ + NADPH + 7,8-Dihydrofolate <=> NADP+ + 5,6,7,8-Tetrahydrofolate  (cytosol)

19. aspartate 1-decarboxylase, EC 4.1.1.11, 4.1.1.15
   H+ + L-Aspartate => CO2 + beta-Alanine  (cytosol)

20. pantothenate synthase, EC 6.3.2.1
   ATP + beta-Alanine + (R)-Pantoate => H+ + Diphosphate + AMP + (R)-Pantothenate  (cytosol)

21. pantothenate kinase, EC 2.7.1.33
   ATP + (R)-Pantothenate => ADP + H+ + D-4'-Phosphopantothenate  (cytosol)

22. dephospho-CoA kinase, EC 2.7.1.24
   ATP + Dephospho-CoA => ADP + H+ + CoA  (cytosol)

23. isochorismate synthase, EC 5.4.4.2
   chorismate <=> Isochorismate  (cytosol)

24. 2-succinyl-6-hydroxy-2,4-cyclohexadiene 1-carboxylate synthase
   Isochorismate + Succinate semialdehyde-thiamin diphosphate anion => Pyruvate + Thiamine diphosphate + 2-Succinyl-6-hydroxy-2,4-cyclohexadiene-1-carboxylate  (cytosol)

25. O-succinylbenzoate-CoA synthase, EC 4.2.1.113
   2-Succinyl-6-hydroxy-2,4-cyclohexadiene-1-carboxylate => H2O + o-Succinylbenzoate  (cytosol)

26. o-succinylbenzoate-CoA ligase, EC 6.2.1.26
   ATP + CoA + o-Succinylbenzoate => Diphosphate + AMP + O-Succinylbenzoyl-CoA  (cytosol)

27. naphthoate synthase, EC 4.1.3.36
   O-Succinylbenzoyl-CoA => CoA + 1,4-Dihydroxy-2-naphthoate  (cytosol)

28. 2-oxoglutarate decarboxylase, EC 4.1.1.71
   H+ + 2-Oxoglutarate + Thiamine diphosphate => CO2 + Succinate semialdehyde-thiamin diphosphate anion  (cytosol)

29. nicotinamide-nucleotide adenylyltransferase, EC 2.7.7.1, 2.7.7.18
   ATP + H+ + NMN => NAD+ + Diphosphate  (cytosol)

30. Biotin synthase, EC 2.8.1.6
   S-Adenosyl-L-methionine + Dethiobiotin + Sulfur => H+ + Biotin + 5'-Deoxyadenosine + L-Methionine  (cytosol)

31. isopentenyl-diphosphate D-isomerase, EC 5.3.3.2
   Isopentenyl diphosphate <=> Dimethylallyl diphosphate  (cytosol)

32. dimethylallyltranstransferase, EC 2.5.1.1
   Dimethylallyl diphosphate + Isopentenyl diphosphate => Diphosphate + Geranyl diphosphate  (cytosol)

33. geranyltranstransferase, EC 2.5.1.10
   Isopentenyl diphosphate + Geranyl diphosphate => Diphosphate + Farnesyl diphosphate  (cytosol)

34. Heme O synthase, EC 2.5.1.-
   H2O + Protoheme + Farnesyl diphosphate => Diphosphate + Heme O  (cytosol)

35. Heme A synthase, EC 1.3
   H2O + Heme O => 4 H+ + Heme A  (cytosol)

36. Adenosyl cobinamide phosphate guanyltransferase, EC 2.7.7.62
   H+ + Adenosyl cobinamide phosphate + GTP => Adenosine-GDP-cobinamide + Diphosphate  (cytosol)

37. Adenosylcobalamin 5'-phosphate synthase, EC 2.7.8.26
   Adenosine-GDP-cobinamide + N1-(alpha-D-ribosyl)-5,6-dimethylbenzimidazole => H+ + Adenosylcobalamin + GMP  (cytosol)

38. NAD nucleosidase, EC 3.2.2.5, 3.2.2.6, 3.5.1.-
   NAD+ + H2O => H+ + ADPribose + Nicotinamide  (cytosol)

39. L-aspartate oxidase, EC 1.4.3.16
   O2 + L-Aspartate => H+ + Hydrogen peroxide + Iminoaspartate  (cytosol)

40. quinolinate synthase, EC 2.5.1.72
   Iminoaspartate + Dihydroxyacetone phosphate => 2 H2O + Phosphate + Quinolinate  (cytosol)

41. nicotinate-nucleotide diphosphorylase (carboxylating), EC 2.4.2.19
   2 H+ + 5-Phospho-alpha-D-ribose 1-diphosphate + Quinolinate => CO2 + Diphosphate + Nicotinate D-ribonucleotide  (cytosol)

42. 5-amino-6-(5-phosphoribosylamino)uracil reductase, EC 1.1.1.193
   H+ + NADPH + 5-Amino-6-(5'-phosphoribosylamino)uracil => NADP+ + 5-Amino-6-(5'-phosphoribitylamino)uracil  (cytosol)

43. pyrimidine phosphatase, EC 3.1.3.-, 3.1.3.104
   H2O + 5-Amino-6-(5'-phosphoribitylamino)uracil => Phosphate + 4-(1-D-Ribitylamino)-5-aminouracil  (cytosol)

44. riboflavin synthase, EC 2.5.1.78, 2.5.1.9
   3,4-dihydroxy-2-butanone 4-phosphate + 4-(1-D-Ribitylamino)-5-aminouracil => 2 H2O + Phosphate + 6,7-Dimethyl-8-(1-D-ribityl)lumazine  (cytosol)

45. riboflavin synthase(b), EC 2.5.1.9
   2 6,7-Dimethyl-8-(1-D-ribityl)lumazine => Riboflavin + 4-(1-D-Ribitylamino)-5-aminouracil  (cytosol)

46. riboflavin kinase, EC 2.7.1.26
   ATP + Riboflavin => ADP + H+ + FMN  (cytosol)

47. FMN adenylyltransferase, EC 2.7.7.2
   ATP + H+ + FMN => Diphosphate + FAD  (cytosol)

48. 3,4-Dihydroxy-2-butanone-4-phosphate synthase, EC 4.1.99.12
   D-Ribulose 5-phosphate => H+ + 3,4-dihydroxy-2-butanone 4-phosphate + Formate  (cytosol)

49. phosphopantothenoylcysteine decarboxylase, EC 4.1.1.36
   H+ + N-((R)-4-Phosphopantothenoyl)-L-cysteine => CO2 + Pantetheine 4'-phosphate  (cytosol)

50. 3-methyl-2-oxobutanoate hydroxymethyltransferase, EC 2.1.2.11
   H2O + 3-Methyl-2-oxobutanoate + 5,10-Methylenetetrahydrofolate => 5,6,7,8-Tetrahydrofolate + 2-Dehydropantoate  (cytosol)

51. 2-dehydropantoate 2-reductase, EC 1.1.1.169
   H+ + NADPH + 2-Dehydropantoate => NADP+ + (R)-Pantoate  (cytosol)

52. porphobilinogen synthase, EC 4.2.1.24
   2 5-Amino-4-oxopentanoate => H+ + 2 H2O + Porphobilinogen  (cytosol)

53. hydroxymethylbilane synthase, EC 2.5.1.61, 4.3.1.8
   H2O + 4 Porphobilinogen => 4 Ammonium + Hydroxymethylbilane  (cytosol)

54. uroporphyrinogen-III synthase, EC 4.2.1.75
   Hydroxymethylbilane => H2O + Uroporphyrinogen III  (cytosol)

55. uroporphyrinogen methyltransferase, EC 2.1.1.107
   2 S-Adenosyl-L-methionine + Uroporphyrinogen III => H+ + 2 S-Adenosyl-L-homocysteine + dihydrosirohydrochlorin  (cytosol)

56. uroporphyrinogen decarboxylase (uroporphyrinogen III), EC 4.1.1.37
   4 H+ + Uroporphyrinogen III => 4 CO2 + Coproporphyrinogen III  (cytosol)

57. coproporphyrinogen oxidase (O2 required), EC 1.3.3.3
   2 H+ + O2 + Coproporphyrinogen III => 2 CO2 + 2 H2O + Protoporphyrinogen IX  (cytosol)

58. protoporphyrinogen oxidase (aerobic), EC 1.3.3.4
   1.5 O2 + Protoporphyrinogen IX => 3 H2O + Protoporphyrin  (cytosol)

59. Ferrochelatase, EC 4.99.1.1
   Fe2+ + Protoporphyrin => 2 H+ + Protoheme  (cytosol)

60. Oxygen Independent coproporphyrinogen-III oxidase, EC 1.3.98.3, 1.3.99.22
   2 S-Adenosyl-L-methionine + Coproporphyrinogen III => 2 CO2 + 2 5'-Deoxyadenosine + 2 L-Methionine + Protoporphyrinogen IX  (cytosol)

61. pyridoxamine 5'-phosphate oxidase, EC 1.4.3.5
   O2 + H2O + Pyridoxamine 5'-phosphate => Ammonium + Hydrogen peroxide + Pyridoxal 5'-phosphate  (cytosol)

62. Octaprenyl-hydroxybenzoate decarboxylase, EC 4.1.1.98
   H+ + 3-Octaprenyl-4-hydroxybenzoate => CO2 + 2-Octaprenylphenol  (cytosol)

63. NAD kinase, EC 2.7.1.23
   ATP + NAD+ => ADP + H+ + NADP+  (cytosol)

64. adenosylcobyric acid synthase (glutamine-hydrolysing), EC 6.3.5.10
   4 ATP + 4 H2O + Adenosyl cobyrinate diamide + 4 L-Glutamine => 4 ADP + 4 H+ + 4 Phosphate + 4 L-Glutamate + Adenosyl cobyrinate hexaamide, Adenosylcobyric acid  (cytosol)

65. GTP cyclohydrolase I, EC 3.5.4.16
   H2O + GTP => H+ + Formate + 2-Amino-4-hydroxy-6-(erythro-1,2,3-trihydroxypropyl)dihydropteridine triphosphate  (cytosol)

66. Dihydroneopterin triphosphate pyrophosphatase, EC 3.6.1.67
   H2O + 2-Amino-4-hydroxy-6-(erythro-1,2,3-trihydroxypropyl)dihydropteridine triphosphate => H+ + Diphosphate + Dihydroneopterin monophosphate  (cytosol)

67. Dihydroneopterin monophosphate dephosphorylase, EC 3.6.1, 3.6.1.-
   H2O + Dihydroneopterin monophosphate => Phosphate + Dihydroneopterin  (cytosol)

Subsystem: Cofactor and Prosthetic Group Biosynthesis